Pathway: Nucleotide metabolism - Staphylococcus hyicus
KEGG pathway shu01232
Organism: Staphylococcus hyicus (Prokaryotes > Bacteria > Bacilli > Staphylococcus)
Genes are placed on KEGG's reference pathway by orthology. The organism may not use every step.
Only part of this genome's gene assignments is listed here.
Class: Pathway map

Deoxyribonucleotide biosynthesis, ADP/GDP/CDP/UDP => dATP/dGTP/dCTP/dUTP (module M00053, complete in this genome):
1) ADP => dADP. dADP + Thioredoxin disulfide + H2O <=> Thioredoxin + ADP (R02017, EC 1.17.4.1). Catalysed by ribonucleoside-diphosphate reductase alpha chain: nrdE (SHYC_05395), nrdE-2 (SHYC_10065); ribonucleoside-diphosphate reductase beta chain: nrdF (SHYC_05400), nrdF-2 (SHYC_10060).
2) dADP <=> dATP. ATP + dADP <=> ADP + dATP (R01137, EC 2.7.4.6). Catalysed by nucleoside-diphosphate kinase: ndk (SHYC_07195).
3) New starting compound: GDP => dGDP. dGDP + Thioredoxin disulfide + H2O <=> GDP + Thioredoxin (R02019, EC 1.17.4.1). Catalysed by ribonucleoside-diphosphate reductase alpha chain: nrdE, nrdE-2; ribonucleoside-diphosphate reductase beta chain: nrdF, nrdF-2.
4) dGDP <=> dGTP. ATP + dGDP <=> ADP + dGTP (R01857, EC 2.7.4.6). Catalysed by nucleoside-diphosphate kinase: ndk.
5) New starting compound: CDP => dCDP. dCDP + Thioredoxin disulfide + H2O <=> Thioredoxin + CDP (R02024, EC 1.17.4.1). Catalysed by ribonucleoside-diphosphate reductase alpha chain: nrdE, nrdE-2; ribonucleoside-diphosphate reductase beta chain: nrdF, nrdF-2.
6) dCDP <=> dCTP. ATP + dCDP <=> ADP + dCTP (R02326, EC 2.7.4.6). Catalysed by nucleoside-diphosphate kinase: ndk.
7) New starting compound: UDP <=> dUDP. dUDP + Thioredoxin disulfide + H2O <=> Thioredoxin + UDP (R02018, EC 1.17.4.1). Catalysed by ribonucleoside-diphosphate reductase alpha chain: nrdE, nrdE-2; ribonucleoside-diphosphate reductase beta chain: nrdF, nrdF-2.
8) dUDP <=> dUTP. ATP + dUDP <=> ADP + dUTP (R02331, EC 2.7.4.6). Catalysed by nucleoside-diphosphate kinase: ndk.

Guanine ribonucleotide biosynthesis, IMP => GDP,GTP (module M00050, complete in this genome):
1) IMP => Xanthosine 5'-phosphate. IMP + NAD+ + H2O <=> Xanthosine 5'-phosphate + NADH + H+ (R01130, EC 1.1.1.205). Catalysed by IMP dehydrogenase: guaB (SHYC_11775).
2) Xanthosine 5'-phosphate => GMP. ATP + Xanthosine 5'-phosphate + Ammonia <=> AMP + Diphosphate + GMP (R01230, EC 6.3.5.2). Catalysed by GMP synthase (glutamine-hydrolysing): guaA (SHYC_11770). Alternatively: ATP + Xanthosine 5'-phosphate + L-Glutamine + H2O <=> AMP + Diphosphate + GMP + L-Glutamate (R01231, EC 6.3.5.2). Catalysed by GMP synthase (glutamine-hydrolysing): guaA.
3) GMP <=> GDP. ATP + GMP <=> ADP + GDP (R00332, EC 2.7.4.8). Catalysed by guanylate kinase: gmk (SHYC_08380).
4) GDP <=> GTP. ATP + GDP <=> ADP + GTP (R00330, EC 2.7.4.6). Catalysed by nucleoside-diphosphate kinase: ndk.

Pyrimidine ribonucleotide biosynthesis, UMP => UDP/UTP,CDP/CTP (module M00052, complete in this genome):
1) UMP <=> UDP. ATP + UMP <=> ADP + UDP (R00158, EC 2.7.4.22). Catalysed by uridylate kinase: pyrH (SHYC_08110).
2) UDP <=> UTP. ATP + UDP <=> ADP + UTP (R00156, EC 2.7.4.6). Catalysed by nucleoside-diphosphate kinase: ndk.
3) UTP => CTP. ATP + UTP + Ammonia <=> ADP + Orthophosphate + CTP (R00571, EC 6.3.4.2). Catalysed by CTP synthase: pyrG (SHYC_03645). Alternatively: ATP + UTP + L-Glutamine + H2O <=> ADP + Orthophosphate + CTP + L-Glutamate (R00573, EC 6.3.4.2). Catalysed by CTP synthase: pyrG.
4) CTP <=> CDP. ATP + CDP <=> ADP + CTP (R00570, EC 2.7.4.6). Catalysed by nucleoside-diphosphate kinase: ndk.

Adenine ribonucleotide biosynthesis, IMP => ADP,ATP (module M00049, complete in this genome):
1) IMP => N6-(1,2-Dicarboxyethyl)-AMP. GTP + IMP + L-Aspartate <=> GDP + Orthophosphate + N6-(1,2-Dicarboxyethyl)-AMP (R01135, EC 6.3.4.4). Catalysed by adenylosuccinate synthase: purA (SHYC_00150).
2) N6-(1,2-Dicarboxyethyl)-AMP => AMP. N6-(1,2-Dicarboxyethyl)-AMP <=> Fumarate + AMP (R01083, EC 4.3.2.2). Catalysed by adenylosuccinate lyase: purB (SHYC_04280).
3) AMP <=> ADP. ATP + AMP <=> 2 ADP (R00127, EC 2.7.4.3). Catalysed by adenylate kinase: adk (SHYC_03250).
4) ADP <=> ATP. ATP + NDP <=> ADP + Nucleoside triphosphate (R00331, EC 2.7.4.6). Catalysed by nucleoside-diphosphate kinase: ndk.

Pyrimidine deoxyribonucleotide biosynthesis, UDP => dTTP (module M00938, partly present):
1) UDP <=> dUDP. Reaction R02018 (nrdE, nrdE-2, nrdF, nrdF-2), as in step 7 of module M00053.
2) dUDP <=> dUTP. Reaction R02331 (ndk), as in step 8 of module M00053.
3) dUTP => dUMP. Reaction R02100.
4) dUMP => dTMP. dUMP + 5,10-Methylenetetrahydrofolate <=> Dihydrofolate + dTMP (R02101, EC 2.1.1.45). Catalysed by thymidylate synthase: thyA (SHYC_07350).
5) dTMP => dTDP. ATP + dTMP <=> ADP + dTDP (R02094, EC 2.7.4.9). Catalysed by dTMP kinase: tmk (SHYC_11335).
6) dTDP <=> dTTP. ATP + dTDP <=> ADP + dTTP (R02093, EC 2.7.4.6). Catalysed by nucleoside-diphosphate kinase: ndk.

Further reactions:
Inosine <=> Hypoxanthine. Inosine + Orthophosphate <=> Hypoxanthine + alpha-D-Ribose 1-phosphate (R01863, EC 2.4.2.1). Catalysed by purine-nucleoside phosphorylase: pnp-1 (SHYC_00725), deoD (SHYC_03585).
Guanosine <=> Guanine. Guanosine + Orthophosphate <=> Guanine + alpha-D-Ribose 1-phosphate (R02147, EC 2.4.2.1). Catalysed by purine-nucleoside phosphorylase: pnp-1, deoD.
Adenine <=> AMP. AMP + Diphosphate <=> Adenine + 5-Phospho-alpha-D-ribose 1-diphosphate (R00190, EC 2.4.2.7). Catalysed by adenine phosphoribosyltransferase: apt (SHYC_06395).
Hypoxanthine => IMP. IMP + Diphosphate <=> Hypoxanthine + 5-Phospho-alpha-D-ribose 1-diphosphate (R01132, EC 2.4.2.8). Catalysed by hypoxanthine phosphoribosyltransferase: hpt (SHYC_11195).
GMP => IMP. IMP + Ammonia + NADP+ <=> GMP + NADPH + H+ (R01134, EC 1.7.1.7). Catalysed by GMP reductase: guaC (SHYC_07710).
Deoxyguanosine => dGMP. ATP + Deoxyguanosine <=> ADP + dGMP (R01967, EC 2.7.1.113). Catalysed by deoxyguanosine kinase: dgk (SHYC_10850).
Deoxyguanosine <=> Guanine. Deoxyguanosine + Orthophosphate <=> Guanine + 2-Deoxy-D-ribose 1-phosphate (R01969, EC 2.4.2.1). Catalysed by purine-nucleoside phosphorylase: pnp-1, deoD.
Guanine => GMP. GMP + Diphosphate <=> Guanine + 5-Phospho-alpha-D-ribose 1-diphosphate (R01229, EC 2.4.2.22, 2.4.2.8). Catalysed by hypoxanthine phosphoribosyltransferase: hpt; xanthine phosphoribosyltransferase: xpt (SHYC_11785).
dGMP <=> dGDP. ATP + dGMP <=> ADP + dGDP (R02090, EC 2.7.4.8). Catalysed by guanylate kinase: gmk.
Uracil => UMP. UMP + Diphosphate <=> Uracil + 5-Phospho-alpha-D-ribose 1-diphosphate (R00966, EC 2.4.2.9). Catalysed by uracil phosphoribosyltransferase: upp (SHYC_03720); pyrimidine operon attenuation protein / uracil phosphoribosyltransferase: pyrR (SHYC_08440).
Uridine => UMP. ATP + Uridine <=> ADP + UMP (R00964, EC 2.7.1.48). Catalysed by uridine kinase: udk (SHYC_06515).
Uridine => UMP. GTP + Uridine <=> GDP + UMP (R00968, EC 2.7.1.48). Catalysed by uridine kinase: udk.
Uridine <=> Uracil. Uridine + Orthophosphate <=> Uracil + alpha-D-Ribose 1-phosphate (R01876, EC 2.4.2.2). Catalysed by pyrimidine-nucleoside phosphorylase: pdp (SHYC_03590).
Cytidine => CMP. ATP + Cytidine <=> ADP + CMP (R00513, EC 2.7.1.48). Catalysed by uridine kinase: udk.
CMP <=> CDP. ATP + CMP <=> ADP + CDP (R00512, EC 2.7.4.25). Catalysed by CMP/dCMP kinase: cmk (SHYC_07155).
Cytidine => CMP. GTP + Cytidine <=> GDP + CMP (R00517, EC 2.7.1.48). Catalysed by uridine kinase: udk.
Cytidine => Uridine. Cytidine + H2O <=> Uridine + Ammonia (R01878, EC 3.5.4.5). Catalysed by cytidine deaminase: SHYC_00545.
Cytidine <=> Cytosine. Cytidine + Orthophosphate <=> Cytosine + alpha-D-Ribose 1-phosphate (R02296, EC 2.4.2.2). Catalysed by pyrimidine-nucleoside phosphorylase: pdp.
dCMP => dUMP. dCMP + H2O <=> dUMP + Ammonia (R01663, EC 3.5.4.12). Catalysed by dCMP deaminase: comEB (SHYC_06605).
dUMP => dUDP. ATP + dUMP <=> ADP + dUDP (R02098, EC 2.7.4.9). Catalysed by dTMP kinase: tmk.
Deoxyuridine => dUMP. ATP + Deoxyuridine <=> ADP + dUMP (R02099, EC 2.7.1.21). Catalysed by thymidine kinase: tdk (SHYC_03685).
Deoxycytidine => dCMP. ATP + Deoxycytidine <=> ADP + dCMP (R01666, EC 2.7.1.74). Catalysed by deoxyadenosine/deoxycytidine kinase: dck (SHYC_10855).
dCMP <=> dCDP. ATP + dCMP <=> ADP + dCDP (R01665, EC 2.7.4.25). Catalysed by CMP/dCMP kinase: cmk.
Deoxycytidine => Deoxyuridine. Deoxycytidine + H2O <=> Deoxyuridine + Ammonia (R02485, EC 3.5.4.5). Catalysed by cytidine deaminase: SHYC_00545.
dCTP => dUTP. dCTP + H2O <=> dUTP + Ammonia (R02325, EC 3.5.4.13). Catalysed by dCTP deaminase: dcd (SHYC_01955).
Thymidine => dTMP. ATP + Thymidine <=> ADP + dTMP (R01567, EC 2.7.1.21). Catalysed by thymidine kinase: tdk.
Thymidine <=> Thymine. Thymidine + Orthophosphate <=> Thymine + 2-Deoxy-D-ribose 1-phosphate (R01570, EC 2.4.2.2). Catalysed by pyrimidine-nucleoside phosphorylase: pdp.
Adenosine <=> Adenine. Adenosine + Orthophosphate <=> Adenine + alpha-D-Ribose 1-phosphate (R01561, EC 2.4.2.1). Catalysed by purine-nucleoside phosphorylase: pnp-1, deoD.
Xanthine => Xanthosine 5'-phosphate. Xanthosine 5'-phosphate + Diphosphate <=> Xanthine + 5-Phospho-alpha-D-ribose 1-diphosphate (R02142, EC 2.4.2.22, 2.4.2.8). Catalysed by hypoxanthine phosphoribosyltransferase: hpt; xanthine phosphoribosyltransferase: xpt.
Xanthosine <=> Xanthine. Xanthosine + Orthophosphate <=> Xanthine + alpha-D-Ribose 1-phosphate (R02297, EC 2.4.2.1). Catalysed by purine-nucleoside phosphorylase: pnp-1, deoD.
ATP => dATP. ATP + Formate <=> dATP + CO2 + H2O (R11634, EC 1.1.98.6). Catalysed by ribonucleoside-triphosphate reductase (formate): nrdD (SHYC_00460).
GTP => dGTP. GTP + Formate <=> dGTP + CO2 + H2O (R11633, EC 1.1.98.6). Catalysed by ribonucleoside-triphosphate reductase (formate): nrdD.
UTP => dUTP. UTP + Formate <=> dUTP + CO2 + H2O (R11635, EC 1.1.98.6). Catalysed by ribonucleoside-triphosphate reductase (formate): nrdD.
CTP => dCTP. CTP + Formate <=> dCTP + CO2 + H2O (R11636, EC 1.1.98.6). Catalysed by ribonucleoside-triphosphate reductase (formate): nrdD.
XTP => Xanthosine 5'-phosphate. XTP + H2O <=> Xanthosine 5'-phosphate + Diphosphate (R02720, EC 3.6.1.66). Catalysed by XTP/dITP diphosphohydrolase: rdgB (SHYC_08600).
dIDP <=> dITP. ATP + dIDP <=> ADP + dITP (R03530, EC 2.7.4.6). Catalysed by nucleoside-diphosphate kinase: ndk.
dITP => 2'-Deoxyinosine 5'-phosphate. dITP + H2O <=> 2'-Deoxyinosine 5'-phosphate + Diphosphate (R03531, EC 3.6.1.66). Catalysed by XTP/dITP diphosphohydrolase: rdgB.
Deoxyinosine <=> Hypoxanthine. Deoxyinosine + Orthophosphate <=> Hypoxanthine + 2-Deoxy-D-ribose 1-phosphate (R02748, EC 2.4.2.1). Catalysed by purine-nucleoside phosphorylase: pnp-1, deoD.
IDP <=> ITP. ATP + IDP <=> ADP + ITP (R00722, EC 2.7.4.6). Catalysed by nucleoside-diphosphate kinase: ndk.
dAMP <=> dADP. ATP + dAMP <=> ADP + dADP (R01547, EC 2.7.4.3). Catalysed by adenylate kinase: adk.
Deoxyadenosine => dAMP. ATP + Deoxyadenosine <=> ADP + dAMP (R02089, EC 2.7.1.76). Catalysed by deoxyadenosine/deoxycytidine kinase: dck.
Deoxyadenosine <=> Adenine. Deoxyadenosine + Orthophosphate <=> Adenine + 2-Deoxy-D-ribose 1-phosphate (R02557, EC 2.4.2.1). Catalysed by purine-nucleoside phosphorylase: pnp-1, deoD.

Modules complete in this genome:
Adenine ribonucleotide biosynthesis, IMP => ADP,ATP (M00049)
Guanine ribonucleotide biosynthesis, IMP => GDP,GTP (M00050)
Pyrimidine ribonucleotide biosynthesis, UMP => UDP/UTP,CDP/CTP (M00052)
Deoxyribonucleotide biosynthesis, ADP/GDP/CDP/UDP => dATP/dGTP/dCTP/dUTP (M00053)
